GCA_900537995.1 (dienerlab/2026_strain_course): PWY-8140
Organism: an organism or community that the file does not name
5 reactions and 3 genes.

- L-Glutamine <-> D-Glutamine in the cytosol. glutamine racemase (EC 5.1.1.10, 5.1.1.1), encoded by LR027880_1_1466 or LR027880_1_1725 or LR027880_1_1945.
- L-Serine <-> D-Serine in the cytosol. serine racemase (EC 5.1.1.10, 5.1.1.1), encoded by LR027880_1_1466 or LR027880_1_1725 or LR027880_1_1945.
- Ornithine <-> D-Ornithine in the cytosol. ornithine racemase (EC 5.1.1.10, 5.1.1.1), encoded by LR027880_1_1466 or LR027880_1_1725 or LR027880_1_1945.
- L-Cysteine <-> D-Cysteine in the cytosol. 2-Amino-3-mercaptopropionic acid racemase (EC 5.1.1.10, 5.1.1.1), encoded by LR027880_1_1466 or LR027880_1_1725 or LR027880_1_1945.
- L-Amino acid <-> D-Amino acid in the cytosol. amino-acid racemase (EC 5.1.1.10, 5.1.1.1), encoded by LR027880_1_1466 or LR027880_1_1725 or LR027880_1_1945.

Genes: LR027880_1_1466, LR027880_1_1725, LR027880_1_1945